m9-EX_glc__D_e:10.0Context_Model (extrevaro/e-merlin): Alternate Carbon Metabolism
Organism: Escherichia coli str. K-12 substr. MG1655
77 reactions and 87 genes.
The model file names no subsystems; reactions are grouped by the subsystem or pathway that their identifiers have in BiGG, VMH, KEGG or MetaCyc, so a group may be only a fragment of its pathway.

1. 2-Dehydro-L-gulonate reductase to gluconate (NADH)
   2-Dehydro-L-gulonate + H+ + NADH -> D-Gluconate + NAD+  (cytosol)
   Genes: ghrB

2. 5-dehydro-D-gluconate reductase, EC 1.1.1, 1.1.1.69
   5-Dehydro-D-gluconate + H+ + NADPH <-> D-Gluconate + NADP+  (cytosol)
   Genes: idnO

3. Gluconokinase, EC 2.7.1.12
   ATP C10H12N5O13P3 + D-Gluconate -> 6-Phospho-D-gluconate + ADP C10H12N5O10P2 + H+  (cytosol)
   Genes: gntK or idnK

4. 2-Dehydro-L-gulonate reductase to gluconate (NADPH)
   2-Dehydro-L-gulonate + H+ + NADPH -> D-Gluconate + NADP+  (cytosol)
   Genes: ghrB

5. 2-dehydro-L-gulonate reductase (NADH)
   2-Dehydro-L-gulonate + H+ + NADH -> NAD+ + L-Idonate  (cytosol)
   Genes: ghrB

6. L-idonate 5-dehydrogenase, EC 1.1.1.264, 1.1.1.366
   5-Dehydro-D-gluconate + H+ + NADH <-> NAD+ + L-Idonate  (cytosol)
   Genes: idnD

7. 2-dehydro-L-gulonate reductase (NADPH)
   2-Dehydro-L-gulonate + H+ + NADPH -> NADP+ + L-Idonate  (cytosol)
   Genes: ghrB

8. Arabinose-5-phosphate isomerase, EC 5.3.1.13
   D-Ribulose 5-phosphate <-> D-Arabinose 5-phosphate  (cytosol)
   Genes: gutQ or kdsD

9. Alpha-amylase (periplasm)
   1,4-alpha-D-glucan -> Maltohexaose  (periplasm)
   Genes: malS

10. N-acetylmuramate 6-phosphate hydrolase, EC 4.2.1.126
   N-acetylmuramate 6-phosphate + H2O -> N-Acetyl-D-glucosamine 6-phosphate + D-Lactate  (cytosol)
   Genes: murQ

11. N-acetylmannosamine 6-phosphate epimerase, EC 5.1.3.9
   N-Acetyl-D-mannosamine 6-phosphate <-> N-Acetyl-D-glucosamine 6-phosphate  (cytosol)
   Genes: nanE

12. N-Acetylneuraminate lyase, EC 4.1.3.3
   N-Acetylneuraminate -> N-Acetyl-D-mannosamine + Pyruvate  (cytosol)
   Genes: nanA

13. 2-dehydro-3-deoxy-6-phosphogalactonate aldolase, EC 4.1.2.21, 4.1.2.55
   2-Dehydro-3-deoxy-D-galactonate 6-phosphate <-> Glyceraldehyde 3-phosphate + Pyruvate  (cytosol)
   Genes: dgoA

14. Tagatose-bisphosphate aldolase, EC 4.1.2.40
   D-Tagatose 1,6-biphosphate <-> Glyceraldehyde 3-phosphate + Dihydroxyacetone phosphate  (cytosol)
   Genes: (gatZ and gatY) or (kbaZ and kbaY)

15. L-fuculose 1-phosphate aldolase, EC 4.1.2.17
   L-Fuculose 1-phosphate <-> Dihydroxyacetone phosphate + L-Lactaldehyde  (cytosol)
   Genes: ygbL or fucA

16. Glycerol-3-phosphate dehydrogenase (NADP), EC 1.1.1.94
   Glycerol 3-phosphate + NADP+ <-> Dihydroxyacetone phosphate + H+ + NADPH  (cytosol)
   Genes: gpsA

17. Lactaldehyde dehydrogenase, EC 1.2.1.22
   H2O + NAD+ + L-Lactaldehyde -> 2 H+ + NADH + L-Lactate  (cytosol)
   Genes: aldA

18. Methylisocitrate lyase, EC 4.1.3.30
   Methylisocitrate <-> Pyruvate + Succinate  (cytosol)
   Genes: prpB

19. Alcohol dehydrogenase (glycerol), EC 1.1.1.21, 1.1.1.72
   D-Glyceraldehyde + H+ + NADH <-> Glycerol + NAD+  (cytosol)
   Genes: frmA

20. Glycerol dehydrogenase, EC 1.1.1.6
   Glycerol + NAD+ -> Dihydroxyacetone + H+ + NADH  (cytosol)
   Genes: gldA

21. Dihydroxyacetone phosphotransferase, EC 2.7.1.121
   Dihydroxyacetone + Phosphoenolpyruvate -> Dihydroxyacetone phosphate + Pyruvate  (cytosol)
   Genes: dhaM and dhaL and dhaK and ptsH and ptsI

22. Glycerol kinase, EC 2.7.1.30
   ATP C10H12N5O13P3 + Glycerol -> ADP C10H12N5O10P2 + Glycerol 3-phosphate + H+  (cytosol)
   Genes: glpK

23. Allose 6-phosphate isomerase, EC 5.3.1.6
   D-Allose 6-phosphate <-> Allulose 6-phosphate  (cytosol)
   Genes: rpiB

24. Allulose 6-phosphate epimerase, EC 5.1.3, 5.1.3.-
   Allulose 6-phosphate <-> D-Fructose 6-phosphate  (cytosol)
   Genes: alsE

25. Sorbitol-6-phosphate dehydrogenase, EC 1.1.1.140
   NAD+ + D-Sorbitol 6-phosphate <-> D-Fructose 6-phosphate + H+ + NADH  (cytosol)
   Genes: srlD

26. Allantoate amidohydrolase, EC 3.5.3.9
   Allantoate + 2 H+ + 2 H2O -> CO2 + 2 Ammonium + (-)-Ureidoglycolate  (cytosol)
   Genes: allC

27. Altronate hydrolase, EC 4.2.1.7
   D-Altronate -> 2-Dehydro-3-deoxy-D-gluconate + H2O  (cytosol)
   Genes: uxaA

28. 2-dehydro-3-deoxygluconokinase, EC 2.7.1.178, 2.7.1.45
   2-Dehydro-3-deoxy-D-gluconate + ATP C10H12N5O13P3 -> 2-Dehydro-3-deoxy-D-gluconate 6-phosphate + ADP C10H12N5O10P2 + H+  (cytosol)
   Genes: kdgK

29. 2,3-dehydroadipyl-CoA hydratase, EC 4.2.1.17
   2,3-dehydroadipyl-CoA + H2O <-> (3S)-3-Hydroxyadipyl-CoA  (cytosol)
   Genes: paaF

30. Diacetylchitobiose-6-phosphate hydrolase
   Diacetylchitobiose-6-phosphate + H2O -> N-Acetyl-D-glucosamine + N-Acetyl-D-glucosamine 6-phosphate  (cytosol)
   Genes: chbF

31. 2,3 dioxo-L-gulonate reductase, EC 1.1.1.130
   2,3-Dioxo-L-gulonate + H+ + NADH -> 3-Dehydro-L-gulonate + NAD+  (cytosol)
   Genes: yiaK

32. 3-keto-L-gulonate kinase, EC 2.7.1.53
   3-Dehydro-L-gulonate + ATP C10H12N5O13P3 -> 3-keto-L-gulonate-6-phosphate + ADP C10H12N5O10P2 + H+  (cytosol)
   Genes: lyxK

33. 3-keto-L-gulonate 6-phosphate decarboxylase, EC 4.1.1.85
   3-keto-L-gulonate-6-phosphate + H+ -> CO2 + L-Xylulose 5-phosphate  (cytosol)
   Genes: sgbH or ulaD

34. 2,5-diketo-D-gluconate reductase (NADH)
   2,5-diketo-D-gluconate + H+ + NADH -> 5-Dehydro-D-gluconate + NAD+  (cytosol)
   Genes: ghrB

35. L-indonate 5-dehydrogenase (NADP), EC 1.1.1.264
   5-Dehydro-D-gluconate + H+ + NADPH -> NADP+ + L-Idonate  (cytosol)
   Genes: idnD

36. 2,5-diketo-D-gluconate reductase (NADPH), EC 1.1.1, 1.1.1.215
   2,5-diketo-D-gluconate + H+ + NADPH -> 5-Dehydro-D-gluconate + NADP+  (cytosol)
   Genes: ghrB

37. L-ascorbate 6-phosphate lactonase, EC 3.1.1, 3.1.1.-
   L-ascorbate-6-phosphate + H2O -> 3-keto-L-gulonate-6-phosphate + H+  (cytosol)
   Genes: ulaG

38. L-fuculokinase, EC 2.7.1.51
   L-fuculose + ATP C10H12N5O13P3 -> ADP C10H12N5O10P2 + L-Fuculose 1-phosphate + H+  (cytosol)
   Genes: fucK

39. Formyl-CoA Transferase, EC 2.8.3.16
   Formyl-CoA(4-) + Oxalate <-> Formate + Oxalyl-CoA  (cytosol)
   Genes: frc

40. Fructoselysine 3-epimerase
   Psicoselysine <-> Fructoselysine  (cytosol)
   Genes: frlC

41. Glycerol 2-phosphate phosphatase (periplasmic), EC 3.1.3.19
   Glycerol 2-phosphate + H2O -> Glycerol + Phosphate  (periplasm)
   Genes: aphA

42. Glucarate dehydratase, EC 4.2.1.40
   D-Glucarate -> 5-Dehydro-4-deoxy-D-glucarate + H2O  (cytosol)
   Genes: gudD or gudX

43. 5-dehydro-4-deoxyglucarate aldolase, EC 4.1.2.20
   5-Dehydro-4-deoxy-D-glucarate -> 2-Hydroxy-3-oxopropanoate + Pyruvate  (cytosol)
   Genes: garL

44. Hydroxypyruvate isomerase, EC 5.3.1.22
   Hydroxypyruvate <-> 2-Hydroxy-3-oxopropanoate  (cytosol)
   Genes: hyi

45. Tartronate semialdehyde reductase, EC 1.1.1, 1.1.1.60
   2-Hydroxy-3-oxopropanoate + H+ + NADH <-> (R)-Glycerate + NAD+  (cytosol)
   Genes: glxR or garR

46. Galactitol-1-phosphate dehydrogenase, EC 1.1.1.251, 1.1.1.
   Galactitol 1-phosphate + NAD+ <-> H+ + NADH + D-Tagatose 6-phosphate  (cytosol)
   Genes: gatD

47. Phosphofructokinase, EC 2.7.1.11, 2.7.1.144, 2.7.1.56
   ATP C10H12N5O13P3 + D-Tagatose 6-phosphate -> ADP C10H12N5O10P2 + H+ + D-Tagatose 1,6-biphosphate  (cytosol)
   Genes: pfkA

48. 2-hydroxy-6-ketonona-2,4-dienedioic acid hydrolase, EC 3.7.1.14
   H2O + 2-Hydroxy-6-oxonona-2,4-diene-1,9-dioate -> 2-Oxopent-4-enoate + H+ + Succinate  (cytosol)
   Genes: mhpC

49. 2-hydroxy-6-ketononotrienedioate hydrolase, EC 3.7.1.14
   H2O + 2-hydroxy-6-ketononatrienedioate -> Fumarate + 2-Oxopent-4-enoate + H+  (cytosol)
   Genes: mhpC

50. Hydroxypyruvate reductase (NADH), EC 1.1.1.26, 1.1.1.29, 1.1.1.81
   H+ + Hydroxypyruvate + NADH -> (R)-Glycerate + NAD+  (cytosol)
   Genes: ghrA or ghrB

51. Hydroxypyruvate reductase (NADPH), EC 1.1.1, 1.1.1.79, 1.1.1.81
   H+ + Hydroxypyruvate + NADPH -> (R)-Glycerate + NADP+  (cytosol)
   Genes: ghrA or ghrB

52. B-galactosidase, EC 3.2.1.108, 3.2.1.23
   Lactose C12H22O11 + H2O -> D-Galactose + D-Glucose  (cytosol)
   Genes: lacZ

53. Xylose isomerase, EC 5.3.1.5
   D-Glucose <-> D-Fructose  (cytosol)
   Genes: xylA

54. Malate decarboxylating oxidoreductase (decarboxylating), EC 1.1.1.83
   D-Malate + NAD+ -> CO2 + NADH + Pyruvate  (cytosol)
   Genes: dmlA

55. 2-O-alpha-mannosyl-6-phosphate-D-glycerate hydrolase, EC 3.2.1.170
   H2O + 2(alpha-D-Mannosyl-6-phosphate)-D-glycerate -> (R)-Glycerate + D-Mannose 6-phosphate  (cytosol)
   Genes: mngB

56. Maltodextrin phosphorylase (maltoheptaose), EC 2.4.1.1
   Maltoheptaose + Phosphate <-> D-Glucose 1-phosphate + Maltohexaose  (cytosol)
   Genes: malP

57. Maltodextrin phosphorylase (maltopentaose), EC 2.4.1.1
   Maltopentaose + Phosphate <-> D-Glucose 1-phosphate + Maltotetraose  (cytosol)
   Genes: malP

58. Maltodextrin phosphorylase (maltohexaose), EC 2.4.1.1
   Maltohexaose + Phosphate <-> D-Glucose 1-phosphate + Maltopentaose  (cytosol)
   Genes: malP

59. Phosphoglucomutase, EC 5.4.2.2, 5.4.2.5, 5.4.2.8
   D-Glucose 1-phosphate <-> D-Glucose 6-phosphate  (cytosol)
   Genes: pgm or yqaB

60. Methylmalonyl-CoA decarboxylase, EC 4.1.1.41, 4.1.1.9
   H+ + (S)-Methylmalonyl-CoA -> CO2 + Propanoyl-CoA  (cytosol)
   Genes: scpB

61. D-mannonate hydrolyase, EC 4.2.1.8
   D-Mannonate -> 2-Dehydro-3-deoxy-D-gluconate + H2O  (cytosol)
   Genes: uxuA

62. 2-Oxobutanoate formate lyase, EC 2.3.1, 2.3.1.54
   2-Oxobutanoate + CoA -> Formate + Propanoyl-CoA  (cytosol)
   Genes: (pflA and pflB) or (pflA and tdcE) or (pflA and pflB and grcA)

63. Phosphoglycolate phosphatase, EC 3.1.3.18
   2-Phosphoglycolate + H2O -> Glycolate C2H3O3 + Phosphate  (cytosol)
   Genes: gph

64. Glycolate oxidase
   Glycolate C2H3O3 + Ubiquinone-8 -> Glyoxylate + Ubiquinol-8  (cytosol)
   Genes: glcD and glcF and glcE

65. Propionate kinase, EC 2.7.2.15
   ADP C10H12N5O10P2 + Propanoyl phosphate <-> ATP C10H12N5O13P3 + Propionate (n-C3:0)  (cytosol)
   Genes: tdcD

66. Phosphopentomutase, EC 5.4.2, 5.4.2.2, 5.4.2.7
   Alpha-D-Ribose 1-phosphate <-> Alpha-D-Ribose 5-phosphate  (cytosol)
   Genes: yhfW or deoB

67. Ribose 1-phosphokinase
   ATP C10H12N5O13P3 + Alpha-D-Ribose 1-phosphate -> ADP C10H12N5O10P2 + H+ + D-Ribose 1,5-bisphosphate  (cytosol)

68. Ribose-1,5-bisphosphokinase, EC 2.7.4.23
   ATP C10H12N5O13P3 + D-Ribose 1,5-bisphosphate -> ADP C10H12N5O10P2 + 5-Phospho-alpha-D-ribose 1-diphosphate  (cytosol)
   Genes: phnN

69. Ribose 5-phosphate phosphatase
   H2O + Alpha-D-Ribose 5-phosphate -> Phosphate + D-Ribose  (periplasm)
   Genes: aphA

70. Tagaturonate reductase, EC 1.1.1.58
   D-Altronate + NAD+ <-> H+ + NADH + D-Tagaturonate  (cytosol)
   Genes: uxaB

71. L(+)-tartrate dehydratase, EC 4.2.1.32
   L-tartrate -> H2O + Oxaloacetate  (cytosol)
   Genes: ttdA and ttdB

72. Taurine dioxygenase, EC 1.14.11.17
   2-Oxoglutarate + O2 + Taurine C2H7NO3S -> Aminoacetaldehyde + CO2 + H+ + Sulfite + Succinate  (cytosol)
   Genes: tauD

73. Trehalose-6-phosphate hydrolase, EC 3.2.1.122, 3.2.1.93
   H2O + Alpha,alpha'-Trehalose 6-phosphate -> D-Glucose 6-phosphate + D-Glucose  (cytosol)
   Genes: treC

74. L-ribulose-phosphate 4-epimerase, EC 5.1.3.4
   L-Ribulose 5-phosphate <-> D-Xylulose 5-phosphate  (cytosol)
   Genes: araD or sgbE or ulaF

75. Xylose isomerase, EC 5.3.1.5
   D-Xylose <-> D-Xylulose  (cytosol)
   Genes: xylA

76. Xylulokinase, EC 2.7.1.17
   ATP C10H12N5O13P3 + D-Xylulose -> ADP C10H12N5O10P2 + H+ + D-Xylulose 5-phosphate  (cytosol)
   Genes: araB or xylB

77. L-xylulokinase, EC 2.7.1.53
   ATP C10H12N5O13P3 + L-Xylulose -> ADP C10H12N5O10P2 + H+ + L-Xylulose 5-phosphate  (cytosol)
   Genes: araB or lyxK